1348429.0 (lanl/friendlyNets): Glycerolipid metabolism
Organism: Effusibacillus lacus
3 reactions and 20 genes.
The model file names no subsystems; reactions are grouped by the subsystem or pathway that their identifiers have in BiGG, VMH, KEGG or MetaCyc, so a group may be only a fragment of its pathway.

1. ATP:glycerol 3-phosphotransferase, EC 2.7.1.30
   ATP + Glycerol => ADP + H+ + Glycerol-3-phosphate  (cytosol)
   Genes: WP_096180142.1

2. Glycerol:NAD+ oxidoreductase, EC 1.1.1.-, 1.1.1.1, 1.1.1.21
   NAD + Glycerol <=> NADH + H+ + D-Glyceraldehyde  (cytosol)
   Genes: WP_096180264.1 or WP_096180696.1 or WP_096180934.1 or WP_096180949.1 or WP_096180249.1 or WP_096181525.1 or WP_096181845.1 or WP_096180274.1 or WP_096180250.1 or WP_096182359.1

3. D-Glyceraldehyde:NAD+ oxidoreductase, EC 1.2.1.3
   H2O + NAD + D-Glyceraldehyde => NADH + 2 H+ + Glycerate  (cytosol)
   Genes: WP_096181893.1 or WP_096182596.1 or WP_207907551.1 or WP_231705877.1 or WP_096180950.1 or WP_096184183.1 or WP_096180933.1 or WP_096181526.1 or WP_231705878.1

Genes: WP_096180142.1, WP_096180264.1, WP_096180696.1, WP_096180934.1, WP_096180949.1, WP_096180249.1, WP_096181525.1, WP_096181845.1, WP_096180274.1, WP_096180250.1, WP_096182359.1, WP_096181893.1, WP_096182596.1, WP_207907551.1, WP_231705877.1, WP_096180950.1, WP_096184183.1, WP_096180933.1, WP_096181526.1, WP_231705878.1